Pathway: Lipoic acid metabolism - Xanthomonas citri pv. citri MN11
KEGG pathway xcr00785
Organism: Xanthomonas citri pv. citri MN11 (Prokaryotes > Bacteria > other Gammaproteobacteria > Xanthomonas)
The steps and any description are KEGG's general ones. This genome's genes are matched to them by orthology.
Class: Metabolism > Metabolism of cofactors and vitamins

Pyruvate oxidation, pyruvate => acetyl-CoA (module M00307, complete in this genome):
1. Pyruvate + Thiamin diphosphate => 2-(alpha-Hydroxyethyl)thiamine diphosphate. Pyruvate + Thiamin diphosphate <=> 2-(alpha-Hydroxyethyl)thiamine diphosphate + CO2 (R00014, EC 1.2.4.1). Catalysed by pyruvate dehydrogenase E1 component: J163_00694.
2. 2-(alpha-Hydroxyethyl)thiamine diphosphate + Enzyme N6-(lipoyl)lysine <=> [Dihydrolipoyllysine-residue acetyltransferase] S-acetyldihydrolipoyllysine + Thiamin diphosphate (R03270, EC 1.2.4.1). Catalysed by pyruvate dehydrogenase E1 component: J163_00694.
3. [Dihydrolipoyllysine-residue acetyltransferase] S-acetyldihydrolipoyllysine => Acetyl-CoA + Enzyme N6-(dihydrolipoyl)lysine. Acetyl-CoA + Enzyme N6-(dihydrolipoyl)lysine <=> CoA + [Dihydrolipoyllysine-residue acetyltransferase] S-acetyldihydrolipoyllysine (R02569, EC 2.3.1.12). Catalysed by pyruvate dehydrogenase E2 component (dihydrolipoyllysine-residue acetyltransferase): J163_03818.
* Alternative to steps 1-3: Pyruvate => Acetyl-CoA. Pyruvate + CoA + NAD+ <=> Acetyl-CoA + CO2 + NADH + H+ (R00209, EC 1.2.1.104). Catalysed by pyruvate dehydrogenase E1 component: J163_00694; dihydrolipoyl dehydrogenase: J163_01681, J163_03816; pyruvate dehydrogenase E2 component (dihydrolipoyllysine-residue acetyltransferase): J163_03818.
4. Enzyme N6-(dihydrolipoyl)lysine <=> Enzyme N6-(lipoyl)lysine. Enzyme N6-(dihydrolipoyl)lysine + NAD+ <=> Enzyme N6-(lipoyl)lysine + NADH + H+ (R07618, EC 1.8.1.4). Catalysed by dihydrolipoyl dehydrogenase: J163_01681, J163_03816.

Lipoic acid biosynthesis, plants and bacteria, octanoyl-ACP => dihydrolipoyl-E2/H (module M00881, complete in this genome):
1. Octanoyl-[acp] => [Lipoyl-carrier protein E2]-N6-octanoyl-L-lysine. Octanoyl-[acp] + Lipoyl-carrier protein E2 <=> [Lipoyl-carrier protein E2]-N6-octanoyl-L-lysine + Acyl-carrier protein (R12427, EC 2.3.1.181). Catalysed by lipoyl(octanoyl) transferase: J163_00784.
2. [Lipoyl-carrier protein E2]-N6-octanoyl-L-lysine => Enzyme N6-(dihydrolipoyl)lysine. [Lipoyl-carrier protein E2]-N6-octanoyl-L-lysine + [Fe-S] cluster scaffold protein carrying a [4Fe-4S]2+ cluster + 2 S-Adenosyl-L-methionine + 2 Reduced [2Fe-2S] ferredoxin + 8 H+ <=> Enzyme N6-(dihydrolipoyl)lysine + [Fe-S] cluster scaffold protein + 2 Hydrogen sulfide + 4 Fe2+ + 2 L-Methionine + 2 5'-Deoxyadenosine + 2 Oxidized [2Fe-2S] ferredoxin (R12423, EC 2.8.1.8). Catalysed by lipoyl synthase: J163_00785.
3. From the substrate of step 1: Octanoyl-[acp] => [Glycine cleavage system H]-N6-octanoyl-L-lysine. Octanoyl-[acp] + Glycine cleavage system H <=> [Glycine cleavage system H]-N6-octanoyl-L-lysine + Acyl-carrier protein (R12428, EC 2.3.1.181). Catalysed by lipoyl(octanoyl) transferase: J163_00784.
4. [Glycine cleavage system H]-N6-octanoyl-L-lysine => Dihydrolipoylprotein. [Glycine cleavage system H]-N6-octanoyl-L-lysine + [Fe-S] cluster scaffold protein carrying a [4Fe-4S]2+ cluster + 2 S-Adenosyl-L-methionine + 2 Reduced [2Fe-2S] ferredoxin + 8 H+ <=> Dihydrolipoylprotein + [Fe-S] cluster scaffold protein + 2 Hydrogen sulfide + 4 Fe2+ + 2 L-Methionine + 2 5'-Deoxyadenosine + 2 Oxidized [2Fe-2S] ferredoxin (R12424, EC 2.8.1.8). Catalysed by lipoyl synthase: J163_00785.

Glycine cleavage system (module M00621, complete in this genome):
1. Glycine + Lipoylprotein <=> [Protein]-S8-aminomethyldihydrolipoyllysine + CO2 (R03425, EC 1.4.4.2). Catalysed by glycine cleavage system P protein (glycine dehydrogenase): J163_01349.
2. [Protein]-S8-aminomethyldihydrolipoyllysine + Tetrahydrofolate <=> Dihydrolipoylprotein + 5,10-Methylenetetrahydrofolate + Ammonia (R04125, EC 2.1.2.10). Catalysed by glycine cleavage system T protein (aminomethyltransferase): J163_03222.
3. Dihydrolipoylprotein <=> Lipoylprotein. Dihydrolipoylprotein + NAD+ <=> Lipoylprotein + NADH + H+ (R03815, EC 1.8.1.4). Catalysed by dihydrolipoyl dehydrogenase: J163_01681, J163_03816.
4. From the substrate of step 2: Glycine + Tetrahydrofolate => Ammonia + 5,10-Methylenetetrahydrofolate. Glycine + Tetrahydrofolate + NAD+ <=> 5,10-Methylenetetrahydrofolate + Ammonia + CO2 + NADH + H+ (R01221, EC 1.4.1.27). Catalysed by glycine cleavage system P protein (glycine dehydrogenase): J163_01349; dihydrolipoyl dehydrogenase: J163_01681, J163_03816; glycine cleavage system T protein (aminomethyltransferase): J163_03222; glycine cleavage system H protein: J163_03221.

Further reactions:
* Links Enzyme N6-(dihydrolipoyl)lysine + 2-Methylpropanoyl-CoA and [Dihydrolipoyllysine-residue (2-methylpropanoyl)transferase] S-(2-methylpropanoyl)dihydrolipoyllysine. 2-Methylpropanoyl-CoA + Enzyme N6-(dihydrolipoyl)lysine <=> CoA + [Dihydrolipoyllysine-residue (2-methylpropanoyl)transferase] S-(2-methylpropanoyl)dihydrolipoyllysine (R02662, EC 2.3.1.168). Catalysed by 2-oxoisovalerate dehydrogenase E2 component (dihydrolipoyl transacylase): J163_00563.
* Links Enzyme N6-(dihydrolipoyl)lysine + (S)-2-Methylbutanoyl-CoA and [Dihydrolipoyllysine-residue (2-methylpropanoyl)transferase] S-(2-methylbutanoyl)dihydrolipoyllysine. (S)-2-Methylbutanoyl-CoA + Enzyme N6-(dihydrolipoyl)lysine <=> CoA + [Dihydrolipoyllysine-residue (2-methylpropanoyl)transferase] S-(2-methylbutanoyl)dihydrolipoyllysine (R03174, EC 2.3.1.168). Catalysed by 2-oxoisovalerate dehydrogenase E2 component (dihydrolipoyl transacylase): J163_00563.
* Links Enzyme N6-(dihydrolipoyl)lysine + 3-Methylbutanoyl-CoA and [Dihydrolipoyllysine-residue (2-methylpropanoyl)transferase] S-(3-methylbutanoyl)dihydrolipoyllysine. 3-Methylbutanoyl-CoA + Enzyme N6-(dihydrolipoyl)lysine <=> CoA + [Dihydrolipoyllysine-residue (2-methylpropanoyl)transferase] S-(3-methylbutanoyl)dihydrolipoyllysine (R04097, EC 2.3.1.168). Catalysed by 2-oxoisovalerate dehydrogenase E2 component (dihydrolipoyl transacylase): J163_00563.
* 2-Oxoglutarate + Thiamin diphosphate => 3-Carboxy-1-hydroxypropyl-ThPP. 2-Oxoglutarate + Thiamin diphosphate <=> 3-Carboxy-1-hydroxypropyl-ThPP + CO2 (R00621, EC 1.2.4.2). Catalysed by 2-oxoglutarate dehydrogenase E1 component: J163_01683.
* 3-Carboxy-1-hydroxypropyl-ThPP + Enzyme N6-(lipoyl)lysine <=> [Dihydrolipoyllysine-residue succinyltransferase] S-succinyldihydrolipoyllysine + Thiamin diphosphate (R03316, EC 1.2.4.2). Catalysed by 2-oxoglutarate dehydrogenase E1 component: J163_01683.
* Links Thiamin diphosphate + 3-Methyl-2-oxobutanoic acid and 2-Methyl-1-hydroxypropyl-ThPP. 3-Methyl-2-oxobutanoic acid + Thiamin diphosphate <=> 2-Methyl-1-hydroxypropyl-ThPP + CO2 (R07599, EC 1.2.4.4). Catalysed by 2-oxoisovalerate dehydrogenase E1 component subunit alpha: J163_00566; 2-oxoisovalerate dehydrogenase E1 component subunit beta: J163_00565.
* Links 2-Methyl-1-hydroxypropyl-ThPP + Enzyme N6-(lipoyl)lysine and Thiamin diphosphate + [Dihydrolipoyllysine-residue (2-methylpropanoyl)transferase] S-(2-methylpropanoyl)dihydrolipoyllysine. 2-Methyl-1-hydroxypropyl-ThPP + Enzyme N6-(lipoyl)lysine <=> [Dihydrolipoyllysine-residue (2-methylpropanoyl)transferase] S-(2-methylpropanoyl)dihydrolipoyllysine + Thiamin diphosphate (R07600, EC 1.2.4.4). Catalysed by 2-oxoisovalerate dehydrogenase E1 component subunit alpha: J163_00566; 2-oxoisovalerate dehydrogenase E1 component subunit beta: J163_00565.
* Links Thiamin diphosphate + 4-Methyl-2-oxopentanoate and 3-Methyl-1-hydroxybutyl-ThPP. 4-Methyl-2-oxopentanoate + Thiamin diphosphate <=> 3-Methyl-1-hydroxybutyl-ThPP + CO2 (R07601, EC 1.2.4.4). Catalysed by 2-oxoisovalerate dehydrogenase E1 component subunit alpha: J163_00566; 2-oxoisovalerate dehydrogenase E1 component subunit beta: J163_00565.
* Links 3-Methyl-1-hydroxybutyl-ThPP + Enzyme N6-(lipoyl)lysine and Thiamin diphosphate + [Dihydrolipoyllysine-residue (2-methylpropanoyl)transferase] S-(3-methylbutanoyl)dihydrolipoyllysine. 3-Methyl-1-hydroxybutyl-ThPP + Enzyme N6-(lipoyl)lysine <=> [Dihydrolipoyllysine-residue (2-methylpropanoyl)transferase] S-(3-methylbutanoyl)dihydrolipoyllysine + Thiamin diphosphate (R07602, EC 1.2.4.4). Catalysed by 2-oxoisovalerate dehydrogenase E1 component subunit alpha: J163_00566; 2-oxoisovalerate dehydrogenase E1 component subunit beta: J163_00565.
* Links Thiamin diphosphate + (S)-3-Methyl-2-oxopentanoic acid and 2-Methyl-1-hydroxybutyl-ThPP. (S)-3-Methyl-2-oxopentanoic acid + Thiamin diphosphate <=> 2-Methyl-1-hydroxybutyl-ThPP + CO2 (R07603, EC 1.2.4.4). Catalysed by 2-oxoisovalerate dehydrogenase E1 component subunit alpha: J163_00566; 2-oxoisovalerate dehydrogenase E1 component subunit beta: J163_00565.
* Links 2-Methyl-1-hydroxybutyl-ThPP + Enzyme N6-(lipoyl)lysine and Thiamin diphosphate + [Dihydrolipoyllysine-residue (2-methylpropanoyl)transferase] S-(2-methylbutanoyl)dihydrolipoyllysine. 2-Methyl-1-hydroxybutyl-ThPP + Enzyme N6-(lipoyl)lysine <=> [Dihydrolipoyllysine-residue (2-methylpropanoyl)transferase] S-(2-methylbutanoyl)dihydrolipoyllysine + Thiamin diphosphate (R07604, EC 1.2.4.4). Catalysed by 2-oxoisovalerate dehydrogenase E1 component subunit alpha: J163_00566; 2-oxoisovalerate dehydrogenase E1 component subunit beta: J163_00565.
* [Dihydrolipoyllysine-residue succinyltransferase] S-glutaryldihydrolipoyllysine => Enzyme N6-(dihydrolipoyl)lysine + Glutaryl-CoA. Glutaryl-CoA + Enzyme N6-(dihydrolipoyl)lysine <=> CoA + [Dihydrolipoyllysine-residue succinyltransferase] S-glutaryldihydrolipoyllysine (R02571, EC 2.3.1.61). Catalysed by 2-oxoglutarate dehydrogenase E2 component (dihydrolipoamide succinyltransferase): J163_01682.
* [Dihydrolipoyllysine-residue succinyltransferase] S-succinyldihydrolipoyllysine => Succinyl-CoA + Enzyme N6-(dihydrolipoyl)lysine. Succinyl-CoA + Enzyme N6-(dihydrolipoyl)lysine <=> CoA + [Dihydrolipoyllysine-residue succinyltransferase] S-succinyldihydrolipoyllysine (R02570, EC 2.3.1.61). Catalysed by 2-oxoglutarate dehydrogenase E2 component (dihydrolipoamide succinyltransferase): J163_01682.

Modules complete in this genome:
* Glycine cleavage system (M00621)
* Pyruvate oxidation, pyruvate => acetyl-CoA (M00307)
* Lipoic acid biosynthesis, plants and bacteria, octanoyl-ACP => dihydrolipoyl-E2/H (M00881)
